One subsystem of AGORA2 Salmonella enterica subsp enterica serovar Typhi str Ty21a, a genome-scale metabolic model of Salmonella enterica subsp enterica serovar Typhi str Ty21a, version 2.01: 12 reactions and 4 genes.

1. Dihydrouracil Dehydrogenase (NADP) (5,6-dihydro-fluorouracil)
   5,6-Dihydro-5-fluorouracil + NADP+ <=> 5-Fluorouracil + H+ + NADPH  (cytosol)
   Genes: 527001.3.720_36.peg or 527001.3.721_36.peg

2. 5-aminosalicylic acid acetylation
   5-Aminosalicylic Acid (Mesalamine) + Acetyl-CoA => N-Acetyl-5-Aminosalicylic Acid + CoA  (cytosol)
   Genes: 527001.3.1607_48.peg

3. Chloramphenicol Microbiota nitroreduction, periplasmatic
   Chloramphenicol [periplasm] + H+ [cytosol] + NADPH [cytosol] <=> H2O [cytosol] + NADP+ [cytosol] + Nitrosochloramphenicol [periplasm]

4. Cytochrome Cbb3 oxidase (Ubiquinol), periplasmatic
   4 H+ [cytosol] + 0.5 O2 [cytosol] + Ubiquinol-8 [cytosol] => H2O [cytosol] + 4 H+ [periplasm] + Ubiquinone-8 [cytosol]

5. Clonazepam Microbiota nitroreduction, periplasmatic
   Clonazepam [periplasm] + 3 H+ [cytosol] + 3 NADPH [cytosol] <=> 7-Aminoclonazepam [periplasm] + 2 H2O [cytosol] + 3 NADP+ [cytosol]

6. Cytosine Deaminase (5-Fluorocytosine)
   5-Fluorocytosine + H2O + H+ => 5-Fluorouracil + Ammonium  (cytosol)
   Genes: 527001.3.3474.peg

7. H+/K+ Gastric/Non-Gastric P-ATPase And ABC ATPase, periplasmatic, EC 3.6.3.10, 3.6.3.12
   ATP [cytosol] + H2O [cytosol] + potassium [periplasm] => ADP [cytosol] + H+ [periplasm] + potassium [cytosol] + phosphate [cytosol]

8. 5-aminosalicylic acid acetylation
   Acetyl-CoA + Isoniazid <=> N-Acetylisoniazid + CoA  (cytosol)
   Genes: 527001.3.1607_48.peg

9. Nitrazepam Microbiota nitroreduction, periplasmatic
   3 H+ [periplasm] + 3 NADPH [cytosol] + Nitrazepam, Benzalin, Neozepam [periplasm] <=> 7-Amino Nitrozepam [periplasm] + 2 H2O [periplasm] + 3 NADP+ [cytosol]

10. Selenate reductase (2-demethylmenaquinone), periplasmatic
   2-Demethylmenaquinol 8 [cytosol] + selenate [periplasm] => 2-Demethylmenaquinone 8 [cytosol] + H2O [periplasm] + selenite [periplasm]

11. Selenate reductase (Menaquinol), periplasmatic
   Menaquinol 8 [cytosol] + selenate [periplasm] => H2O [periplasm] + Menaquinone 8 [cytosol] + selenite [periplasm]

12. NAD(P) transhydrogenase, periplasmatic, EC 1.6.1.1
   2 H+ [periplasm] + NADH [cytosol] + NADP+ [cytosol] => 2 H+ [cytosol] + NAD+ [cytosol] + NADPH [cytosol]

Subsystem: Drug metabolism